One subsystem of Dorea_longicatena (ChildrenGutMicrobialGEMs), a genome-scale metabolic model of Dorea longicatena: 13 reactions.

- O-Acetyl-L-homoserine + H2S2O3 + trdrd -> Acetate + trdox + Homocysteine + Sulfite in the cyrosol. O-Acetyl-L-homoserine acetate-lyase (adding methanethiol) (EC 2.5.1.49), no gene assigned.
- O-Acetyl-L-homoserine + L-Cysteine <-> Acetate + Cystathionine in the cyrosol. O-Acetyl-L-homoserine succinate-lyase (adding cysteine) (EC 2.5.1.48), no gene assigned.
- Homocysteine + 5-Methyltetrahydrofolate <-> L-Methionine + Tetrahydrofolate in the cyrosol. 5-Methyltetrahydrofolate:L-homocysteine S-methyltransferase (EC 2.1.1.13), no gene assigned.
- ATP + H2O + L-Methionine -> PPi + Phosphate + S-Adenosyl-L-methionine in the cyrosol. ATP:L-methione S-adenosyltransferase (EC 2.5.1.6), no gene assigned.
- O-Acetyl-L-homoserine + H2S -> H+ + Acetate + Homocysteine in the cyrosol. O-Acetyl-L-homoserine acetate-lyase (adding methanethiol) (EC 2.5.1.49), no gene assigned.
- H2O + S-Adenosyl-homocysteine <-> Adenine + S-Ribosylhomocysteine in the cyrosol. S-Adenosyl-L-homocysteine homocysteinylribohydrolase (EC 3.2.2.9), no gene assigned.
- H2O + 5-Methylthioadenosine <-> Adenine + 5-Methylthio-D-ribose in the cyrosol. Methylthioadenosine methylthioribohydrolase (EC 3.2.2.16), no gene assigned.
- Succinyl-CoA + L-Homoserine -> CoA + O-Succinyl-L-homoserine in the cyrosol. Succinyl-CoA:L-homoserine O-succinyltransferase (EC 2.3.1.46), no gene assigned.
- H2O + O-Succinyl-L-homoserine -> H+ + Succinate + NH3 + 2-Oxobutyrate in the cyrosol. O-Succinyl-L-homoserine succinate-lyase (adding cysteine) (EC 2.5.1.48), no gene assigned.
- H2S + O-Succinyl-L-homoserine -> H+ + Homocysteine + Succinate in the cyrosol. O-Succinyl-L-homoserine succinate-lyase (adding cysteine) (EC 2.5.1.-), no gene assigned.
- Acetyl-CoA + L-Serine -> CoA + O-Acetyl-L-serine in the cyrosol. serine O-acetyltransferase (EC 2.3.1.30), no gene assigned.
- H2S + O-Acetyl-L-serine -> H+ + Acetate + L-Cysteine in the cyrosol. O3-Acetyl-L-serine acetate-lyase (adding hydrogen sulfide) (EC 2.5.1.47), no gene assigned.
- H2O + S-Adenosyl-homocysteine -> Homocysteine + Adenosine in the cyrosol. S-Adenosyl-L-homocysteine hydrolase (EC 3.3.1.1), encoded by unknown gene.

Subsystem: Cysteine and methionine metabolism